GCF_964063355.1_Latilactobacillus_curvatus_CIRM-BIA2781_protein_gapfilled_noO2_appliedMedium (Shinzen31/models_gapfilled): Reactions with no subsystem (part 2 of 2)
Organism: an organism or community that the file does not name
191 reactions and 160 genes.

- Glycerol-3-phosphate + CDP-1,2-diisotetradecanoylglycerol <=> Diisotetradecanoylphosphatidylglycerophosphate + CMP in the cytosol. isotetradecanoyl-CDPdiacylglycerol:sn-glycerol-3-phosphate 3-phosphatidyltransferase (EC 2.7.8.5), encoded by WP_004270254.1.
- Glycerol-3-phosphate + CDP-1,2-dioctadecanoylglycerol <=> CMP + Phosphatidylglycerophosphate dioctadecanoyl in the cytosol. Phosphatidylglycerol synthase (n-C18:0) (EC 2.7.8.5), encoded by WP_004270254.1.
- Phosphatidylglycerophosphate dioctadecanoyl + H2O <=> Phosphatidylglycerol dioctadecanoyl + Phosphate + H+ in the cytosol. phosphatidylglycerol phosphate phosphatase (n-C18:0) (EC 3.1.3.27), no gene assigned.
- 2 Phosphatidylglycerol dioctadecanoyl <=> cardiolipin tetraoctadecanoyl + Glycerol in the cytosol. cardiolipin synthase (periplasmic, n-C18:0), no gene assigned.
- 2 Phosphatidylglycerol dioctadecanoyl <=> Stearoylcardiolipin (B. subtilis) + Glycerol in the cytosol. stearoyl-cardiolipin synthase, no gene assigned.
- 33 Fatty acid + 16 Glycerol <=> 19 Triglyceride + 33 H+ in the cytosol. Glycerol acylhydrolase, no gene assigned.
- H2O + cardiolipin tetraoctadecanoyl <=> 1,2-dioctadecanoyl-sn-glycerol 3-phosphate + Phosphatidylglycerol dioctadecanoyl in the cytosol. cardiolipin hydrolase (periplasm, n-C18:0), no gene assigned.
- 1,2-dioctadecanoyl-sn-glycerol 3-phosphate + CTP => CDP-1,2-dioctadecanoylglycerol + PPi + H+ in the cytosol. CDP-diacylglycerol synthetase (n-C18:0) (EC 2.7.7.41), encoded by WP_076787223.1.
- H2O + CDP-1,2-dioctadecanoylglycerol <=> CMP + H+ + 1,2-dioctadecanoyl-sn-glycerol 3-phosphate in the cytosol. CDP-Diacylglycerol pyrophostatase (n-C18:0) (EC 3.6.1.26), no gene assigned.
- H2O + 1,2-dioctadecanoyl-sn-glycerol 3-phosphate <=> 2 H+ + ocdca + 1-octadecanoyl-sn-glycerol 3-phosphate in the cytosol. Phospholipase A2 (phosphatidate, n-C18:0) (periplasm) (EC 3.1.1.4), no gene assigned.
- 1-Acyl-sn-glycero-3-phosphoglycerol octadecanoyl + H2O <=> H+ + ocdca + Glycerophosphoglycerol in the cytosol. Lysophospholipase L1 (2-acylglycerophosphoglycerol, n-C18:0) (periplasm) (EC 3.1.1.5), no gene assigned.
- H2O + Phosphatidylglycerol dioctadecanoyl <=> H+ + ocdca + 1-Acyl-sn-glycero-3-phosphoglycerol octadecanoyl in the cytosol. Phospholipase A2 (phosphatidylglycerol, n-C18:0) (periplasm) (EC 3.1.1.4), no gene assigned.
- 0.01 ergosterol-ester + H2O <=> 0.01 Ergosterol + 0.01 hexacosanoate + 0.02 Palmitate + 0.03 ocdca + 0.015 Myristic acid + 0.655 hexadecenoate + 0.27 octadecenoate in the cytosol. ergosterol ester hydrolase, yeast-specific, no gene assigned.
- 2 NADPH + 3 H+ + Malonyl-CoA + Palmitate => H2O + 2 NADP + CoA + CO2 + ocdca in the cytosol. fatty acid synthase (n-C18:0), no gene assigned.
- Myristic acid + 2-Acyl-sn-glycero-3-phosphoglycerol tetradecanoyl + ATP <=> PPi + AMP + Phosphatidylglycerol ditetradecanoyl + H+ in the cytosol. 2-acyl-glycerophospho-glycerol acyltransferase (n-C14:0) (EC 2.3.1.40), no gene assigned.
- H2O + 2-Acyl-sn-glycero-3-phosphoglycerol tetradecanoyl <=> Glycerophosphoglycerol + H+ + Myristic acid in the cytosol. Lysophospholipase L2 (2-acylglycerophosphoglycerol, n-C14:0) (EC 3.1.1.5), no gene assigned.
- H2O + Glycerophosphoglycerol => H+ + Glycerol-3-phosphate + Glycerol in the cytosol. Glycerophosphodiester phosphodiesterase (Glycerophosphoglycerol) (EC 3.1.4.46), encoded by WP_367370217.1 or WP_367370163.1.
- Acetyl-CoA + 7 Malonyl-CoA + 13 NADPH + 19 H+ <=> hexadecenoate + 6 H2O + 13 NADP + 8 CoA + 7 CO2 in the cytosol. b-ketoacyl synthetase (n-C16:1), no gene assigned.
- 15 NADPH + Acetyl-CoA + 22 H+ + 8 Malonyl-CoA <=> octadecenoate + 7 H2O + 15 NADP + 9 CoA + 8 CO2 in the cytosol. b-ketoacyl synthetase (n-C18:1), no gene assigned.
- ATP + 1,2-Diacyl-sn-glycerol dioctadecanoyl <=> ADP + 1,2-dioctadecanoyl-sn-glycerol 3-phosphate in the cytosol. diacylglycerol kinase (n-C18:0) (EC 2.7.1.107), no gene assigned.
- Palmitoyllipoteichoic acid (n=24), linked, unsubstituted + 24 UDP-N-acetylglucosamine <=> Palmitoyllipoteichoic acid (n=24), linked, N-acetyl-D-glucosamine + 24 UDP in the cytosol. palmitoyl-lipoteichoic acid synthesis (n=24), linked, N-acetylglucosamine substituted (EC 2.7.8.-), encoded by WP_004270225.1.
- 3 THF-L-glutamate + 2 H+ <=> 3 Tetrahydrofolate + Poly-L-glutamate in the cytosol. R04242_c, no gene assigned.
- Reduced-Flavoproteins + 2 Cbi(II) + 2 ATP <=> 2 Triphosphate + 2 Adenosyl cobinamide + Oxidized-Flavoproteins + 3 H+ in the cytosol. rxn42230_c0 (EC 2.5.1.17), encoded by WP_039099163.1 or WP_076787130.1.
- AMP + Triphosphate <=> ADP + PPi in the cytosol. adenylate kinase (Inorganic triphosphate), encoded by WP_004270218.1.
- Undecaprenyl-diphospho-N-acetylmuramoyl-(N-acetylglucosamine)-L-alanyl-D-glutamyl-L-lysyl-D-alanyl-D-alanine + ATP + NH3 => Undecaprenyl-diphospho-N-acetylmuramoyl-(N-acetylglucosamine)-L-alanyl-D-glutaminyl-L-lysyl-D-alanyl-D-alanine + ADP + Phosphate + H+ in the cytosol. Undecaprenyl-diphospho-N-acetylmuramoyl-(N-acetylglucosamine)- (EC 6.3.1.2), encoded by WP_039098814.1.
- LACT + H2O <=> D-Glucose + Galactose in the cytosol. Lactose galactohydrolase (EC 3.2.1.108, 3.2.1.23), encoded by WP_317628517.1.
- starch n=300 repeat units (80 repeat units amylose, 220 repeat units amylopectin, corresponds to maize starch) + 48 H2O + 250 Phosphate <=> 50 D-Glucose + 250 Glucose-1-phosphate in the cytosol. degradation of starch300 by phosphorylase, amylase, dextrinase, maltase, 1:5 glc:g1p (dark-dep rxn), no gene assigned.
- 50 Glucose-1-phosphate + 50 ATP <=> Starch + 50 ADP + 50 PPi in the cytosol. ADP Glucose Pyrophosphorylase (EC 2.7.7.27), no gene assigned.
- 74 H2O + 225 Phosphate + starch n=300 repeat units (80 repeat units amylose, 220 repeat units amylopectin, corresponds to maize starch) <=> 225 Glucose-1-phosphate + 75 beta-D-Glucose in the cytosol. degradation of starch300 by phosphorylase, amylase, dextrinase, maltase, 1:3 glc-B:g1p (light-dep rxn), no gene assigned.
- 24 UDP-glucose + Palmitoyllipoteichoic acid (n=24), linked, unsubstituted <=> Palmitoyllipoteichoic acid (n=24), linked, glucose substituted + 24 UDP in the cytosol. palmitoyl-lipoteichoic acid synthesis (n=24), linked, glucose substituted (EC 2.4.1.52), encoded by WP_254676315.1.
- 1,2-dihexadecanoyl-sn-glycerol 3-phosphate + CTP => CDP-1,2-dihexadecanoylglycerol + PPi + H+ in the cytosol. CDP-diacylglycerol synthetase (n-C16:0) (EC 2.7.7.41), encoded by WP_076787223.1.
- 1,2-dianteisoheptadecanoyl-sn-glycerol 3-phosphate + CTP => CDP-1,2-dianteisoheptadecanoylglycerol + PPi + H+ in the cytosol. anteisoheptadecanoyl-phosphatidate cytidylyltransferase (EC 2.7.7.41), encoded by WP_076787223.1.
- L-Lactate + Ubiquinone-8 => Pyruvate + Ubiquinol-8 in the cytosol. lactate oxidation (EC 1.1.2.3), encoded by WP_056966370.1.
- Arbutin-6P + H2O <=> Quinol + D-glucose-6-phosphate in the cytosol. Arbutin 6-phosphate glucohydrolase (EC 3.2.1.86), encoded by WP_126133108.1 or WP_367369911.1 or WP_367369909.1 or WP_367369923.1 or WP_126133105.1 or WP_065825394.1 or WP_367369918.1 or WP_367370223.1.
- D-glucose-6-phosphate <=> D-fructose-6-phosphate in the cytosol. D-glucose-6-phosphate aldose-ketose-isomerase (EC 5.3.1.9), encoded by WP_004265399.1.
- D-mannose-6-phosphate <=> D-fructose-6-phosphate in the cytosol. D-mannose-6-phosphate aldose-ketose-isomerase (EC 5.3.1.8), encoded by WP_076787669.1.
- Citrate <=> Acetate + Oxaloacetate in the cytosol. citrate oxaloacetate-lyase (forming acetate from the pro-S carboxymethyl group of citrate) (EC 4.1.3.6), encoded by WP_367370126.1 or WP_215499335.1 or WP_260154166.1.
- Succinylbenzoate + ATP + CoA <=> Succinylbenzoyl-CoA + ADP + Phosphate in the cytosol. RXN-7614 (EC 6.2.1.26), no gene assigned.
- Succinylbenzoyl-CoA => CoA + 1-4-Dihydroxy-2-naphthoate in the cytosol. O-Succinylbenzoyl-CoA 1,4-dihydroxy-2-naphthoate-lyase (EC 4.1.3.36), no gene assigned.
- 37 1-4-Dihydroxy-2-naphthoate + 14 Farnesylfarnesylgeraniol <=> 27 CO2 + 14 PPi + 135 H+ + 47 2dmmq7 in the cytosol. R05617_c, no gene assigned.
- H2O + 1,3-Bisphospho-D-glycerate => Phosphate + H+ + 3-Phosphoglycerate in the cytosol. 3-Phospho-D-glyceroyl phosphate phosphohydrolase (EC 3.6.1.7), encoded by WP_054644053.1.
- 30 UDP-N-acetyl-D-galactosamine + H2O + 30 UDP-glucose <=> tcam + 30 UDP + 30 H+ + 30 UMP in the cytosol. TECA4S, no gene assigned.
- 30 H2O + 30 UDP-glucose + 30 UDP-N-acetyl-D-galactosamine <=> 30 UDP + 60 H+ + 30 UMP + tcam in the cytosol. minor teichoic acid synthesis (n=30), no gene assigned.
- 32.3 dTMP + 337.2 ATP + 17.7 dCMP + 32.3 dAMP + 17.7 dGMP <=> 100 DNA + 337.2 ADP + 337.2 Phosphate in the cytosol. DNA biosynthesis, no gene assigned.
- H2O => Sulfate in the cytosol. N-acetyl-D-galactosamine 6-sulfate 6-sulfohydrolase (EC 3.1.6.1, 3.1.6.12, 3.1.6.13), no gene assigned.
- 1,6-anhydrous-N-Acetylmuramyl-tripeptide + H2O <=> L-alanine-D-glutamate-meso-2,6-diaminoheptanedioate + 1,6-anhydrous-N-Acetylmuramate in the cytosol. anhydrous-N-Acetylmuramyl-tripeptide amidase, encoded by WP_254676905.1.
- N-Acetyl-D-glucosamine(anhydrous)N-Acetylmuramyl-tripeptide + H2O <=> N-Acetyl-D-glucosamine(anhydrous)N-Acetylmuramic acid + L-alanine-D-glutamate-meso-2,6-diaminoheptanedioate in the cytosol. N-Acetyl-D-glucosamine(anhydrous)N-Acetylmuramyl-tripeptide amidase, encoded by WP_254676905.1.
- N-Acetyl-D-glucosamine(anhydrous)N-Acetylmuramyl-tetrapeptide + H2O <=> L-alanine-D-glutamate-meso-2,6-diaminoheptanedioate-D-alanine + N-Acetyl-D-glucosamine(anhydrous)N-Acetylmuramic acid in the cytosol. N-Acetyl-D-glucosamine(anhydrous)N-Acetylmuramyl-tetrapeptide amidase, encoded by WP_254676905.1.
- 1,6-anhydrous-N-Acetylmuramyl-tetrapeptide + H2O <=> L-alanine-D-glutamate-meso-2,6-diaminoheptanedioate-D-alanine + 1,6-anhydrous-N-Acetylmuramate in the cytosol. anhydrous-N-Acetylmuramyl-tetrapeptide amidase, encoded by WP_254676905.1.
- gly-pro-L + H2O => Glycine + L-Proline in the cytosol. methionyl aminopeptidase, encoded by WP_004270776.1.
- 1,2-diisotetradecanoyl-sn-glycerol 3-phosphate + CTP => CDP-1,2-diisotetradecanoylglycerol + PPi + H+ in the cytosol. isotetradecanoyl-phosphatidate cytidylyltransferase (EC 2.7.7.41), encoded by WP_076787223.1.
- 1,2-dianteisopentadecanoyl-sn-glycerol 3-phosphate + CTP => CDP-1,2-dianteisopentadecanoylglycerol + PPi + H+ in the cytosol. anteisopentadecanoyl-phosphatidate cytidylyltransferase (EC 2.7.7.41), encoded by WP_076787223.1.
- Myristoyllipoteichoic acid (n=24), linked, unsubstituted + 24 UDP-glucose <=> Myristoyllipoteichoic acid (n=24), linked, glucose substituted + 24 UDP in the cytosol. myristoyl-lipoteichoic acid synthesis (n=24), linked, glucose substituted (EC 2.4.1.52), encoded by WP_254676315.1.
- FADH2 + 5-10-Methylenetetrahydrofolate <=> FAD + 5-Methyltetrahydrofolate in the cytosol. methylenetetrahydrofolate reductase 1 (MTHFR1) (EC 1.5.1.20, 1.7.99.5), no gene assigned.
- 2-Oxoglutarate + H+ + Isochorismate => SHCHC + CO2 + Pyruvate in the cytosol. menaquinone biosynthesis protein-related (EC 2.5.1.64, 4.1.1.71, 4.1.3.-), no gene assigned.
- Isotetradecanoyllipoteichoic acid (n=24), linked, unsubstituted + 24 UDP-N-acetylglucosamine <=> Isotetradecanoyllipoteichoic acid (n=24), linked, N-acetyl-D-glucosamine + 24 UDP in the cytosol. isotetradecanoyl-lipoteichoic acid synthesis (n=24), linked, N-acetylglucosamine substituted (EC 2.7.8.-), encoded by WP_004270225.1.
- 24 UDP-N-acetylglucosamine + Anteisopentadecanoyllipoteichoic acid (n=24), linked, unsubstituted <=> Anteisopentadecanoyllipoteichoic acid (n=24), linked, N-acetyl-D-glucosamine + 24 UDP in the cytosol. anteisopentadecanoyl-lipoteichoic acid synthesis (n=24), linked, N-acetylglucosamine substituted (EC 2.7.8.-), encoded by WP_004270225.1.
- Isopentadecanoyllipoteichoic acid (n=24), linked, unsubstituted + 24 UDP-N-acetylglucosamine <=> Isopentadecanoyllipoteichoic acid (n=24), linked, N-acetyl-D-glucosamine + 24 UDP in the cytosol. isopentadecanoyl-lipoteichoic acid synthesis (n=24), linked, N-acetylglucosamine substituted (EC 2.7.8.-), encoded by WP_004270225.1.
- 0.516638 dATP + 0.516638 dGTP + 0.516638 dCTP + 0.516638 TTP => DNA + 2.06655 PPi in the cytosol. DNA synthesis, encoded by (WP_004270304.1 and WP_004265858.1 and WP_004265848.1 and WP_367370106.1 and WP_065825449.1 and WP_089542085.1 and WP_039098095.1 and WP_004270407.1 and WP_148484748.1 and WP_148484641.1 and WP_367369858.1 and WP_148484616.1 and WP_064776771.1 and WP_367370129.1 and WP_148484804.1 and WP_065825313.1) or WP_223315772.1 or WP_253732870.1.
- 1,2-didodecanoyl-sn-glycerol 3-phosphate + CTP => PPi + H+ + CDP-1,2-didodecanoylglycerol in the cytosol. CDP-diacylglycerol synthetase (n-C12:0) (EC 2.7.7.41), encoded by WP_076787223.1.
- 0.524959 ATP + 0.647183 GTP + 0.398729 CTP + 0.430787 UTP => mRNA + 2.00166 PPi in the cytosol. mRNA synthesis, encoded by (WP_004270200.1 or WP_367369915.1) and WP_004265793.1 and WP_035186103.1 and WP_039099449.1 and WP_076787421.1 and WP_004270221.1 and (WP_004270200.1 or WP_367369915.1) and WP_076787239.1 and WP_004271125.1.
- N-Acetyl-beta-D-mannosaminyl-1,4-N-acetyl-D- glucosaminyldiphosphoundecaprenol + 45 CDPglycerol <=> 45 CMP + 45 H+ + Prenol-45n teichoic acid in the cytosol. CDP-glycerol:poly(glycerophosphate) glycerophosphotransferase (EC 2.7.8.12), no gene assigned.
- 45 UDP-glucose + Prenol-45n teichoic acid <=> Prenol-45n teichoic acid-glucose substituted + 45 UDP in the cytosol. Poly(glycerol-phosphate) alpha-glucosyltransferase (EC 2.4.1.52), encoded by WP_254676315.1.
- 1,2-dioctadec-11-enoyl-sn-glycerol 3-phosphate + CTP => PPi + H+ + CDP-1,2-dioctadec-11-enoylglycerol in the cytosol. CDP-diacylglycerol synthetase (n-C18:1) (EC 2.7.7.41), encoded by WP_076787223.1.
- 0.246 ATP + 0.239 GTP + 0.259 CTP + 0.258 UTP + 0.254 dATP + 0.246 dGTP + 0.268 dCTP + 0.259 TTP <=> Nucleic_acids in the cytosol. Nucleic acid synthesis c, no gene assigned.
- NAD + Dihydrolipoamide <=> NADH + H+ + Lipoamide in the cytosol. Dihydrolipoamide:NAD+ oxidoreductase (EC 1.8.1.4), encoded by WP_148484646.1 or WP_056946813.1.
- H2O <=> 1,2-diacyl-sn-glycerol 3-phosphate in the cytosol. glycoprotein-phosphatidylinositol phosphatidohydrolase (EC 3.1.4.50), no gene assigned.
- three disacharide linked murein units (tetrapeptide crosslinked tetrapeptide (A2pm->D-ala) & tetrapeptide corsslinked tetrapeptide (A2pm->D-ala)) (middle of chain) + H2O <=> three disacharide linked murein units (tetrapeptide crosslinked tetrapeptide (A2pm->D-ala), one uncrosslinked tetrapaptide) (middle of chain) in the cytosol. murein D,D-endopeptidase (murein4px4px4p) (periplasm), encoded by WP_367370208.1.
- 1,2-dihexadec-9-enoyl-sn-glycerol 3-phosphate + CTP => PPi + H+ + CDP-1,2-dihexadec-9-enoylglycerol in the cytosol. CDP-diacylglycerol synthetase (n-C16:1) (EC 2.7.7.41), encoded by WP_076787223.1.
- NAD + TTP => NADP + H+ + dTDP in the cytosol. NAD kinase (dTTP) (EC 2.7.1.23), encoded by WP_056965921.1.
- H+ + dATP + GMP <=> GDP + dADP in the cytosol. guanylate kinase (GMP:dATP), encoded by WP_111447743.1.
- 24 UDP-glucose + Isotetradecanoyllipoteichoic acid (n=24), linked, unsubstituted <=> Isotetradecanoyllipoteichoic acid (n=24), linked, glucose substituted + 24 UDP in the cytosol. isotetradecanoyl-lipoteichoic acid synthesis (n=24), linked, glucose substituted (EC 2.4.1.52), encoded by WP_254676315.1.
- H2O + dIMP => Deoxyinosine + Phosphate in the cytosol. 5'-nucleotidase (dIMP) (EC 3.1.3.5), encoded by WP_367370177.1.
- 24 UDP-glucose + Isohexadecanoyllipoteichoic acid (n=24), linked, unsubstituted <=> Isohexadecanoyllipoteichoic acid (n=24), linked, glucose substituted + 24 UDP in the cytosol. isohexadecanoyl-lipoteichoic acid synthesis (n=24), linked, glucose substituted (EC 2.4.1.52), encoded by WP_254676315.1.
- 1,2-diisopentadecanoyl-sn-glycerol 3-phosphate + CTP => PPi + H+ + CDP-1,2-diisopentadecanoylglycerol in the cytosol. isopentadecanoyl-phosphatidate cytidylyltransferase (EC 2.7.7.41), encoded by WP_076787223.1.
- 1,2-diisoheptadecanoyl-sn-glycerol 3-phosphate + CTP => PPi + H+ + CDP-1,2-diisoheptadecanoylglycerol in the cytosol. isoheptadecanoyl-phosphatidate cytidylyltransferase (EC 2.7.7.41), encoded by WP_076787223.1.
- H2O + 5-Hydroxyisourate => (R)-Allantoin + CO2 + H+ in the cytosol. rxn04132, no gene assigned.
- Glyoxalate + NH3 => Iminoglycine + H2O in the cytosol. RXN-13329, no gene assigned.
- D-Fructose + ATP => ADP + H+ + D-fructose-6-phosphate in the cytosol. ATP:D-fructose 6-phosphotransferase (EC 2.7.1.1, 2.7.1.4), encoded by WP_004270509.1.
- 1,2-Diacyl-sn-glycerol dioctadecanoyl + UDP-glucose <=> UDP + Monoglucosyl-1,2 distearoylglycerol in the cytosol. stearoyl-UDP-glucosyltransferase (monoglucosyl), no gene assigned.
- UDP-glucose + Monoglucosyl-1,2 distearoylglycerol <=> UDP + Diglucosyl-1,2 distearoylglycerol in the cytosol. stearoyl-UDP-glucosyltransferase (diglucosyl), no gene assigned.
- 24 CDPglycerol + Diglucosyl-1,2 distearoylglycerol <=> 24 CMP + 24 H+ + Stearoyllipoteichoic acid (n=24), linked, unsubstituted in the cytosol. stearoyl-lipoteichoic acid synthesis (n=24), linked, unsubstituted (EC 2.7.8.12), no gene assigned.
- Stearoyllipoteichoic acid (n=24), linked, unsubstituted + 24 UDP-glucose <=> Stearoyllipoteichoic acid (n=24), linked, glucose substituted + 24 UDP in the cytosol. stearoyl-lipoteichoic acid synthesis (n=24), linked, glucose substituted (EC 2.4.1.52), encoded by WP_254676315.1.
- 24 UDP-N-acetylglucosamine + Stearoyllipoteichoic acid (n=24), linked, unsubstituted <=> Stearoyllipoteichoic acid (n=24), linked, N-acetyl-D-glucosamine + 24 UDP in the cytosol. stearoyl-lipoteichoic acid synthesis (n=24), linked, N-acetylglucosamine substituted (EC 2.7.8.-), encoded by WP_004270225.1.
- Enterobactin + fe3 => Fe-enterochlin in the extracellular space. enterobactin Fe(III) binding (spontaneous), no gene assigned.
- H+ + 2-Oxo acid <=> CO2 + RCHO in the cytosol. 2-oxo-acid carboxy-lyase (aldehyde-forming) (EC 4.1.1.1), no gene assigned.
- Dihydromonacolin L => 11 NADPH + S-Adenosyl-L-methionine + Acetyl-CoA + 10 H+ + 8 Malonyl-CoA in the cytosol. acyl-CoA:malonyl-CoA C-acyltransferase (decarboxylating, oxoacyl- (EC 2.3.1.161), no gene assigned.
- 8 NADH + PPi + AMP + 9 Acetyl-CoA + 9 H+ + 8 FADH2 => 8 H2O + ATP + 8 NAD + 9 CoA + 8 FAD + ocdca in the cytosol. Fatty acid oxidation (octadecanoate), no gene assigned.
- 7 ATP + 14 NADPH + 8 Acetyl-CoA + 14 H+ <=> 6 H2O + 14 NADP + 7 ADP + 7 Phosphate + 8 CoA + d in the cytosol. Lumped Palmitate (16:0) Synthesis, no gene assigned.
- H2O + cellobiose 6-phoshate => D-Glucose + D-glucose-6-phosphate in the cytosol. 6-phospho-beta-D-glucosyl-(1->4)-D-glucose 6-phosphoglucohydrolase (EC 3.2.1.86), encoded by WP_126133108.1 or WP_367369911.1 or WP_367369909.1 or WP_367369923.1 or WP_126133105.1 or WP_065825394.1 or WP_367369918.1 or WP_367370223.1.
- 24 UDP-N-acetylglucosamine + Myristoyllipoteichoic acid (n=24), linked, unsubstituted <=> Myristoyllipoteichoic acid (n=24), linked, N-acetyl-D-glucosamine + 24 UDP in the cytosol. myristoyl-lipoteichoic acid synthesis (n=24), linked, N-acetylglucosamine substituted (EC 2.7.8.-), encoded by WP_004270225.1.
- Isopentenyldiphosphate + pendp => PPi + H+ + all-trans-Hexaprenyl diphosphate in the cytosol. PPTT (EC 2.5.1.-, 2.5.1.33), encoded by WP_260153964.1 or WP_260153965.1.
- all-trans-Hexaprenyl diphosphate + Isopentenyldiphosphate => PPi + H+ + all-trans-Heptaprenyl diphosphate in the cytosol. trans-hexaprenyltranstransferase (EC 2.5.1.-, 2.5.1.30), encoded by WP_260153965.1 and WP_260153964.1.
- H2O + Salicin-6P => D-glucose-6-phosphate + Saligenin in the cytosol. 6-phospho-beta-glucosidase, encoded by WP_126133108.1 or WP_367369911.1 or WP_367369909.1 or WP_367369923.1 or WP_126133105.1 or WP_065825394.1 or WP_367369918.1 or WP_367370223.1.
- 1,2-ditetradec-7-enoyl-sn-glycerol 3-phosphate + CTP => PPi + H+ + CDP-1,2-ditetradec-7-enoylglycerol in the cytosol. CDP-diacylglycerol synthetase (n-C14:1) (EC 2.7.7.41), encoded by WP_076787223.1.
- Ala-Leu + H2O => L-Alanine + L-Leucine in the cytosol. aminopeptidase (EC 3.4.13.18), encoded by WP_004270776.1.
- 1,2-ditetradecanoyl-sn-glycerol 3-phosphate + CTP => PPi + H+ + CDP-1,2-ditetradecanoylglycerol in the cytosol. CDP-diacylglycerol synthetase (n-C14:0) (EC 2.7.7.41), encoded by WP_076787223.1.
- 1,2-diisohexadecanoyl-sn-glycerol 3-phosphate + CTP => PPi + H+ + CDP-1,2-diisohexadecanoylglycerol in the cytosol. isohexadecanoyl-phosphatidate cytidylyltransferase (EC 2.7.7.41), encoded by WP_076787223.1.
- ATP + NH3 + Undecaprenyl-diphospho-N-acetylmuramoyl--N-acetylglucosamine-L-ala-D-glu-meso-2-6-diaminopimeloyl-D-ala-D-ala => Undecaprenyl-diphospho-N-acetylmuramoyl-(N-acetylglucosamine)-L-alanyl-D-glutaminyl-meso-2,6-diaminopimeloyl-D-alanyl-D-alanine + ADP + Phosphate + H+ in the cytosol. Undecaprenyl-diphospho-N-acetylmuramoyl-(N-acetylglucosamine)- (EC 6.3.1.2), encoded by WP_039098814.1.